One subsystem of Klebsiella_oxytoca_Metacyc (JunGeng/Microbiota-D3), a genome-scale metabolic model of Klebsiella oxytoca: 4 reactions and 9 genes.

1. glycerate 2-kinase, EC 2.7.1.165
   ATP + (R)-glycerate → 2-phospho-D-glycerate + ADP + H+  (system)
   Genes: WP_014226599.1 or WP_032748359.1 or WP_047722884.1 or WP_047722942.1

2. enolase;phosphoglycerate enolase;phosphopyruvate hydratase, EC 4.2.1.11
   2-phospho-D-glycerate ⇌ phosphoenolpyruvate + H2O  (system)
   Genes: WP_004124327.1 or WP_047722638.1

3. pyruvate kinase, EC 2.7.1.40
   ADP + phosphoenolpyruvate + H+ → ATP + pyruvate  (system)
   Genes: WP_004119183.1 or WP_047723544.1

4. 2-keto-3-deoxygluconate aldolase;2-dehydro-3-deoxy-D-gluconate D-glyceraldehyde lyase (pyruvate-forming), EC 4.1.2.51
   2-dehydro-3-deoxy-D-gluconate ⇌ D-glyceraldehyde + pyruvate  (system)
   Genes: WP_047722849.1

Subsystem: Entner-Doudoroff pathway II (non-phosphorylative)